Organism: Homo sapiens
Category: Metabolite Pathway / Metabolic

Description
A triglyceride (TG, triacylglycerol, TAG, or triacylglyceride) is an ester derived from glycerol and three fatty acids. Triglycerides are the main constituents of body fat in humans and other animals, as well as vegetable fat. They are also present in the blood to enable the bidirectional transference of adipose fat and blood glucose from the liver, and are a major component of human skin oils. (Wikipedia) De novo biosynthesis of triglycerides is also known as the phosphatidic acid pathway, and it is mainly associated with the liver and adipose tissue. All membrane-localized enzymes are coloured dark green in the image. First, dihydroxyacetone phosphate (or glycerone phosphate) from glycolysis is used by the cytosolic enzyme glycerol-3-phosphate dehydrogenase [NAD(+)] to synthesize sn-glycerol 3-phosphate. Second, the mitochondrial outer membrane enzyme glycerol-3-phosphate acyltransferase esterifies an acyl-group to the sn-1 position of sn-glycerol 3-phosphate to form 1-acyl-sn-glycerol 3-phosphate (lysophosphatidic acid or LPA). The next three steps are localized to the endoplasmic reticulum membrane. The enzyme 1-acyl-sn-glycerol-3-phosphate acyltransferase converts LPA into phosphatidic acid (1,2-diacyl-sn-glycerol 3-phosphate) by esterifying an acyl-group to the sn-2 position of the glycerol backbone. Next, magnesium-dependent phosphatidate phosphatase catalyzes the conversion of phosphatidic acid into diacylglycerol. Last, the enzyme diacylglycerol O-acyltransferase synthesizes triacylglycerol from diacylglycerol and a fatty acyl-CoA.

Reactions
1. NADH + Dihydroxyacetone phosphate + Hydrogen Ion => NAD + Glycerol 3-phosphate; catalysed by Glycerol-3-phosphate dehydrogenase [NAD(+)], cytoplasmic (GPD1)
2. Decanoyl-CoA + Glycerol 3-phosphate => Coenzyme A + LPA(10:0/0:0); catalysed by Glycerol-3-phosphate acyltransferase 1, mitochondrial (GPAM)
3. Isoheptadecanoyl-CoA + LPA(10:0/0:0) => Coenzyme A + PA(10:0/i-17:0); catalysed by 1-acyl-sn-glycerol-3-phosphate acyltransferase alpha (AGPAT1)
4. PA(10:0/i-17:0) + Water => DG(10:0/i-17:0/0:0) + Phosphate; catalysed by Phosphatidate phosphatase LPIN1 (LPIN1)
5. Anteisoheneicosanoyl-CoA + DG(10:0/i-17:0/0:0) => Coenzyme A + TG(10:0/i-17:0/a-21:0); catalysed by Diacylglycerol O-acyltransferase 1 (DGAT1)

Linked pathways
Glycolysis via Dihydroxyacetone phosphate

Proteins
Glycerol-3-phosphate acyltransferase 1, mitochondrial (GPAM, Q9HCL2); Glycerol-3-phosphate dehydrogenase [NAD(+)], cytoplasmic (GPD1, P21695); 1-acyl-sn-glycerol-3-phosphate acyltransferase alpha (AGPAT1, Q99943); Diacylglycerol O-acyltransferase 1 (DGAT1, O75907); Phosphatidate phosphatase LPIN1 (LPIN1, Q14693)

Metabolites
Anteisoheneicosanoyl-CoA; Coenzyme A; DG(10:0/i-17:0/0:0); Decanoyl-CoA; Dihydroxyacetone phosphate; Glycerol 3-phosphate; Hydrogen Ion; Isoheptadecanoyl-CoA; LPA(10:0/0:0); NAD; NADH; PA(10:0/i-17:0); Phosphate; TG(10:0/i-17:0/a-21:0); Water

References
PMID 18238778, PMID 21873652, PMID 16214399, PMID 8944226, PMID 24549054, PMID 7772607, PMID 14702039, PMID 17974005

Pathway: De Novo Triacylglycerol Biosynthesis TG(10:0/i-17:0/a-21:0) (SMP0032222, PW033121)